A KEGG organism pathway
Organism: Chlamydia trachomatis RC-J/971 (Prokaryotes > Bacteria > Chlamydiota > Chlamydia)
Derived from the reference map by orthology, which does not show that the pathway is active here.

Genes:
CTRC971_03805: type III secretion system protein [K02409]
CTRC971_03800: hypothetical protein [K02411]
CTRC971_03795: type III secretion system ATPase [K02412; EC 7.4.2.8]
CTRC971_03560: type III secretion system protein [K02417]
CTRC971_00325: type III secretion system protein [K02400]
CTRC971_03250: RNA polymerase sigma factor [K03086]
CTRC971_03220: RNA polymerase factor sigma-54 [K03092]
CTRC971_00330: RNA polymerase sigma factor sigma-28 [K02405]

Name of this pathway: Flagellar assembly - Chlamydia trachomatis RC-J/971
KEGG pathway cttj02040
Class: Cellular Processes > Cell motility
